MEint3163Balanced (celawson87/reverseEcology): pyrimidine conversions
Organism: an organism or community that the file does not name
6 reactions and 4 genes.

reaction | equation | compartment | EC | gene rule | PMID
rxn01219: ATP:CMP phosphotransferase | ATP + dCMP ⇌ ADP + dCDP | cytoplasm | 2.7.4.14 | kb|g.236116.CDS.1793 | -
rxn00410: UTP:ammonia ligase(ADP-forming) | ATP + NH3 + UTP ⇌ 2 H+ + Phosphate + ADP + CTP | cytoplasm | 6.3.4.2 | kb|g.236116.CDS.1509 | -
rxn01513: ATP:dTMP phosphotransferase | ATP + dTMP ⇌ ADP + dTDP | cytoplasm | 2.7.4.12, 2.7.4.9 | kb|g.236116.CDS.310 or kb|g.236116.CDS.1367 | -
rxn00364: ATP:CMP phosphotransferase | ATP + CMP ⇌ ADP + CDP | cytoplasm | 2.7.4.14 | kb|g.236116.CDS.1793 | -
rxn00412: UTP:ammonia ligase(ADP-forming) | H2O + ATP + L-Glutamine + UTP → 2 H+ + Phosphate + ADP + CTP + L-Glutamate | cytoplasm | 6.3.4.2 | kb|g.236116.CDS.1509 | -
rxn00707: ITP:cytidine 5'-phosphotransferase | ITP + Cytidine ⇌ CMP + IDP | cytoplasm | 2.7.1.48 | kb|g.236116.CDS.1793 | -